Tyrosine metabolism in Campylobacter jejuni subsp. jejuni (strain S3)
Subsystem of Path2Models BMID000000142668, a genome-scale metabolic model of Campylobacter jejuni subsp. jejuni (strain S3). It holds 3 reactions and 2 genes.
The model assigns no subsystems; reactions are grouped by the KEGG pathway of their KEGG reaction, so a group may be only a fragment of its pathway. Arrows are two-way because the pipeline did not curate directions.

- 2-oxoglutarate + L-tyrosine zwitterion <-> 3-(4-hydroxyphenyl)pyruvate + L-glutamate in the intracellular. L-tyrosine:2-oxoglutarate aminotransferase (EC 2.6.1.1, 2.6.1.5, 2.6.1.57, 2.6.1.9), encoded by CJS3_0810 or CJS3_0303.
- H(+) + H2O + dioxygen + L-tyrosine zwitterion <-> H(+) + NH4(+) + 3-(4-hydroxyphenyl)pyruvate + hydrogen peroxide in the intracellular. L-Tyrosine:oxygen oxidoreductase (deaminating) (EC 1.4.3.2), encoded by CJS3_0303 or CJS3_0810.
- pyruvate + L-tyrosine zwitterion <-> 3-(4-hydroxyphenyl)pyruvate + L-alanine zwitterion in the intracellular. L-tyrosine:pyruvate aminotransferase (EC 2.6.1.58), encoded by CJS3_0303 or CJS3_0810.

Genes: CJS3_0810, CJS3_0303